Reactions with no subsystem in an organism or community that the file does not name (part 2 of 6)
Subsystem of rm_A_aegypti (natJimenez/eukaryo_methods), a genome-scale metabolic model of an organism or community that the file does not name. It holds 794 reactions and 2614 genes.

- ATP + 2'-deoxycytidine => ADP + dCMP + H+ in the system. 2'-deoxycytidine kinase (EC 2.7.1.74, 2.7.1.145), encoded by XP_001657341.1 or XP_001657342.1.
- Dietary-retinyl-esters + H2O => all-trans-retinol + Fatty-Acids + H+ in the system. TriacylGlycerol Lipase;all-trans-retinyl ester hydrolase (EC 3.1.1.3), encoded by XP_001651270.2 or XP_001652442.1 or XP_001652443.1 or XP_001652520.1 or XP_001652523.2 or XP_001652524.1 or XP_001652525.1 or XP_001652526.1 or XP_001652527.2 or XP_001652528.2 or XP_001661441.2 or XP_001662791.2 or XP_001662930.2 or XP_021694873.1 or XP_021694874.1 or XP_021695771.1 or XP_021695772.1 or XP_021695773.1 or XP_021695775.1 or XP_021698638.1 or XP_021702769.1 or XP_021702770.1 or XP_021702771.1 or XP_021702772.1 or XP_021702773.1 or XP_021702775.1 or XP_021702776.1 or XP_021702777.1 or XP_021702778.1 or XP_021702779.1 or XP_021702780.1 or XP_021702781.1 or XP_021702782.1 or XP_021702783.1 or XP_021704096.1 or XP_021704097.1 or XP_021705630.1 or XP_021705631.1 or XP_021705632.1 or XP_021705633.1 or XP_021706895.1 or XP_021707252.1 or XP_021707253.1 or XP_021708318.1 or XP_021709531.1.
- dTTP + H2O => diphosphate + H+ + dTMP in the system. dTTP pyrophosphohydrolase;dTTP pyrophosphatase (EC 3.6.1.9), encoded by XP_001660411.1.
- NAD+ + (S)-propane-1,2-diol <=> hydroxyacetone + NADH + H+ in the system. L-1,2-propanediol reductase;L-1,2-propanediol dehydrogenase, encoded by XP_001648454.1 or XP_001648456.1 or XP_001648457.1 or XP_001648458.1 or XP_001648461.1 or XP_001648463.1.
- hydroxyacetone + oxygen + Red-NADPH-Hemoprotein-Reductases => 1,1-dihydroxypropan-2-one + Ox-NADPH-Hemoprotein-Reductases + H2O in the system. acetol monooxygenase, encoded by XP_001648726.1.
- arachidonoyl-CoA + cholesterol => CoA + cholesteryl arachidonate in the system. arachidonoyl-CoA:cholesterol O-acyltransferase (EC 2.3.1.26), encoded by XP_001660281.2.
- Heparan-sulfate-D-GlcNS + 3'-phosphoadenylyl-sulfate => adenosine 3',5'-bisphosphate + Heparan-sulfate-3-N-disulfate + H+ in the system. [heparan sulfate]-alpha-D-N-sulfoglucosamine 3-O-sulfotransferase (EC 2.8.2.23), encoded by XP_021699544.1.
- ammonium + ATP + DIPHTINE => AMP + DIPHTHAMIDE + diphosphate + H+ in the system. diphthinemdashammonia ligase (EC 6.3.1.14), encoded by XP_021711085.1 or XP_021711086.1 or XP_021711087.1 or XP_021711088.1 or XP_021711089.1 or XP_021712307.1 or XP_021712308.1 or XP_021712309.1 or XP_021712310.1.
- Alpha-D-Galactosides + H2O => alpha-D-galactopyranose + Non-Galactosylated-Galactose-Acceptors in the system. alpha-galactosidase (EC 3.2.1.22), encoded by XP_001650490.2.
- beta-D-galactopyranose <=> alpha-D-galactopyranose in the system. aldose-1-epimerase;mutarotase;Aldose 1-epimerase;galactose-1-epimerase (EC 5.1.3.3), encoded by XP_001654671.2.
- UDP-alpha-D-galactose + chenodeoxycholate => beta-D-galactosyl-chenodeoxycholate + UDP in the system. chenodeoxycholate beta-D-galactosyltransferase, encoded by XP_001653600.1 or XP_001662092.2 or XP_001662128.2 or XP_001663165.2 or XP_011493156.1 or XP_021695840.1 or XP_021699048.1 or XP_021699606.1 or XP_021702708.1 or XP_021706306.1 or XP_021711761.1.
- acetyl-CoA + L-methionyl--Membrane-Protein => CoA + N-Ac-L-Met-L-Lys-Membrane-Protein + H+ in the system. N-terminal methionine Nalpha-acetyltransferase (EC 2.3.1.259), encoded by XP_021698604.1 or XP_021698605.1.
- dihydrolipoamide + NADP+ <=> lipoamide + NADPH + H+ in the system. lipoamide reductase, encoded by XP_001662665.1 or XP_001662666.1 or XP_021700484.1 or XP_021700495.1. PMID 8769129.
- dihydrolipoamide + NAD+ <=> lipoamide + NADH + H+ in the system. lipoamide reductase, encoded by XP_001652343.2. PMID 8769129.
- 1-naphthaldehyde + oxygen + H2O => 1-naphthoate + hydrogen peroxide + H+ in the system. 1-naphthaldehyde:oxygen oxidoreductase (EC 1.2.3.9), encoded by XP_021699035.1.
- PHOSPHATIDYLCHOLINE + 2 H2O => 2 Carboxylates + sn-glycero-3-phosphocholine + 2 H+ in the system. phosphatidyl phospholipase B, encoded by XP_021704511.1 or XP_021704521.1. PMID 15044461, 15611060, 16731034.
- UDP-alpha-D-galactose + Neolactoheptaosylceramides => Neolactooctaosylceramides + H+ + UDP in the system. neolactoheptaosylceramide beta-1,4-galactosyltransferase (EC 2.4.1.275), encoded by XP_021707280.1 or XP_021707281.1 or XP_021707282.1. PMID 9792633.
- ATP + GTP + H2O + p-his-tRNAS => AMP + 2 diphosphate + H+ + pGp-his-tRNAs in the system. tRNAHis guanylyltransferase (EC 2.7.7.79), encoded by XP_001657323.2 or XP_021705065.1 or XP_021705077.1.
- 3,5,3'-triiodo-L-thyronine + UDP-alpha-D-glucuronate => 3,5,3'-triiodo-L-thyronine acyl beta-D-glucuronide + H+ + UDP in the system. 3,5,3'-triiodo-L-thyronine acyl UDP-glucuronosyltransferase (EC 2.4.1.17), encoded by XP_001650274.2 or XP_021702706.1.
- L-Galactopyranose + NADP+ => L-galactono-1,5-lactone + NADPH + H+ in the system. L-galactose dehydrogenase, encoded by XP_001659401.2. PMID 24963813.
- melatonin + oxygen + Red-NADPH-Hemoprotein-Reductases => 6-hydroxymelatonin + Ox-NADPH-Hemoprotein-Reductases + H2O in the system. melatonin 6-hydroxylase (EC 1.14.14.1), encoded by XP_001652272.1.
- 6-hydroxymelatonin + 3'-phosphoadenylyl-sulfate => adenosine 3',5'-bisphosphate + 6-sulfatoxymelatonin + H+ in the system. 6-hydroxymelatonin sulfotransferase (EC 2.8.2.1), encoded by XP_001647780.1 or XP_001651920.1 or XP_001651921.1 or XP_001652990.2 or XP_021698135.1 or XP_021698136.1.
- acetyl-CoA + L-methionyl-L-phenylalanyl-Protein => CoA + N-Ac-L-methionyl-L-phenylalanyl-Protein + H+ in the system. N-terminal L-methionine Nalpha-acetyltransferase;N-terminal methionine Nalpha-acetyltransferase (EC 2.3.1.258, 2.3.1.256), encoded by XP_001651349.2 or XP_001656034.2 or XP_001658127.2 or XP_021698054.1.
- Guanine1575-in-18StRNAs + S-adenosyl-L-methionine => S-adenosyl-L-homocysteine + N7-methylGuanine1575-in-18StRNAs in the system. 18S rRNA (guanine1575-N7)-methyltransferase (EC 2.1.1.309), encoded by XP_001661209.1.
- (3Z)-oct-3-enoyl-CoA <=> (2E)-oct-2-enoyl-CoA in the system. 3-cis-octenoyl-CoA isomerase (EC 5.3.3.8), encoded by XP_001664062.1.
- L-cysteine + L-homocysteine => hydrogen sulfide + L-cystathionine in the system. L-cystathionine synthase;cystathionine beta-synthase (EC 4.2.1.22), encoded by XP_001648394.2 or XP_001659242.1 or XP_021706525.1.
- ATP + Deoxy-Ribonucleosides => ADP + Deoxy-Ribonucleoside-Monophosphates + H+ in the system. deoxynucleoside kinase (EC 2.7.1.145), encoded by XP_001657341.1 or XP_001657342.1.
- BETA-ACETYLGLUCOSAMINIDE + UDP-alpha-D-galactose => H+ + UDP + beta-Gal-13-beta-GlcNac-R in the system. UDP-galactose:beta-N-acetyl-glucosamine beta-1,3-galactosyltransferase;globotetraosylceramide beta-1,3-galactosyltransferase;N-acetyl-beta-D-glucosaminide beta-(1,3)-galactosyltransferase (EC 2.4.1.86), encoded by XP_001651839.1 or XP_021697855.1 or XP_021697856.1 or XP_021697857.1 or XP_021697858.1 or XP_021697859.1 or XP_021697860.1 or XP_021697862.1 or XP_021705783.1 or XP_021707823.1 or XP_021707832.1 or XP_021707834.1 or XP_021710629.1 or XP_021710630.1 or XP_021710734.1 or XP_021710736.1.
- D-glyceraldehyde 3-phosphate + H2O => D-glyceraldehyde + phosphate in the system. D-glyceraldehyde 3-phosphate phosphatase, encoded by XP_021695477.1.
- triphosphate + H2O => diphosphate + phosphate in the system. inorganic triphosphatase;triphosphate phosphatase (EC 3.6.1.25), encoded by XP_021695477.1.
- pyrazinamide + H2O => ammonium + pyrazine-2-carboxylate in the system. pyrazinamidase (EC 3.5.1.4), encoded by XP_021711480.1 or XP_021711481.1.
- Orthophosphoric-Monoesters + H2O => Alcohols + phosphate in the system. alkaline phosphatase (EC 3.1.3.1), encoded by XP_001648006.2 or XP_001657478.1 or XP_001663478.2 or XP_001663535.2 or XP_001663539.2 or XP_021693223.1 or XP_021693224.1 or XP_021693225.1 or XP_021693226.1 or XP_021695477.1 or XP_021704690.1.
- 2-OH-3-Methyl-Saturated-Fatty-Acyl-CoA => 2-Me-Branched-234-Sat-FALD + formyl-CoA in the system. 2-hydroxy-3-methyl-branched 2,3,4-saturated fatty acyl-CoA lyase, encoded by XP_001660326.1 or XP_021712412.1. PMID 21683154.
- 1-Alkyl-2-acyl-glycerol + CDP-ethanolamine => 1-Alkyl-2-acyl-glycerol-P-Etn + CMP + H+ in the system. 2-acyl-1-alkyl-sn-glycerol ethanolaminephosphotransferase (EC 2.7.8.1), encoded by XP_001653396.1 or XP_001657923.1 or XP_021701597.1 or XP_021701598.1 or XP_021701599.1 or XP_021701600.1 or XP_021701601.1 or XP_021701602.1 or XP_021701603.1 or XP_021701604.1 or XP_021701605.1 or XP_021701606.1 or XP_021701607.1 or XP_021707780.1 or XP_021707781.1 or XP_021707782.1 or XP_021707783.1 or XP_021707784.1.
- Cytosine-34-tRNA-Precursors + S-adenosyl-L-methionine => 5-METHYLCYTOSINE-34-TRNA-PRECURSORS + S-adenosyl-L-homocysteine + H+ in the system. tRNA (cytosine34-C5)-methyltransferase;tRNA cytosine34-C5)-methyltransferase (EC 2.1.1.203, 2.1.1.202), encoded by XP_001664204.1.
- N-arachidonoyl-2-lyso-PE + H2O => ACYL-SN-GLYCEROL-3P + anandamide + H+ in the system. N-arachidonoyl-1-acyl-2-lysophosphatidylethanolamine phosphodiesterase (EC 3.1.4.39), encoded by XP_001660105.2.
- CMP-N-acetyl-beta-neuraminate + Lactosyl-Ceramides => CMP + CPD-442 + H+ in the system. lactosylceramide alpha-2,6-sialyltransferase (EC 2.4.99.1), encoded by XP_021698079.1 or XP_021698080.1 or XP_021712144.1.
- CPD-563 + H2O => 1-Alkenyl-phosphoglycerol + choline + H+ in the system. alkenylglycerophosphocholine phosphodiesterase (EC 3.1.4.39), encoded by XP_001660105.2.
- 5-ppp-Pur-mRNA + H2O => CPD-8630 + H+ + phosphate in the system. mRNA triphosphatase;mRNA 5prime-triphosphate phosphatase (EC 3.1.3.33), encoded by XP_021706032.1 or XP_021706199.1.
- CPD-8630 + GTP + 2 H+ => G5-pppR-mRNAs + diphosphate in the system. mRNA guanylyltransferase (EC 2.7.7.50), encoded by XP_021706032.1 or XP_021706199.1.
- G5-pppR-mRNAs + S-adenosyl-L-methionine => S-adenosyl-L-homocysteine + H+ + m7G5-pppR-mRNAs in the system. mRNA (guanine-N7)-methyltransferase;guanine-N7 methyltransferase (EC 2.1.1.56), encoded by XP_001655637.2 or XP_021694126.1 or XP_021694127.1 or XP_021712660.1 or XP_021712661.1 or XP_021712662.1.
- S-adenosyl-L-methionine + m7G5-pppR-mRNAs => S-adenosyl-L-homocysteine + H+ + m7G5-pppRm-mRNAs in the system. cap1 methyltransferase (EC 2.1.1.57), encoded by XP_001652367.1 or XP_001664002.2.
- 1-PHOSPHATIDYL-1D-MYO-INOSITOL-35-BISPH + H2O => 1-PHOSPHATIDYL-1D-MYO-INOSITOL-5-PHOSPHA + phosphate in the system. phosphatidylinositol-3,5-bisphosphate 3-phosphatase (EC 3.1.3.95), encoded by XP_001647861.1 or XP_001648675.2 or XP_001648676.2 or XP_001660425.1 or XP_001663101.2 or XP_021699571.1 or XP_021699572.1 or XP_021701245.1 or XP_021702361.1 or XP_021710601.1 or XP_021710602.1 or XP_021710603.1 or XP_021710604.1 or XP_021710605.1 or XP_021710606.1 or XP_021710607.1 or XP_021710608.1. PMID 11676921.
- 1-PHOSPHATIDYL-1D-MYO-INOSITOL-5-PHOSPHA + H2O => L-1-phosphatidyl-inositols + phosphate in the system. phosphatidylinositol-5-phosphate 5-phosphatase, encoded by XP_021713347.1 or XP_021713351.1. PMID 12878591.
- C33-phthiodiolenone A + NADPH + H+ => C33-phthiodiolone A + NADP+ in the system. C33-phthiodiolenone A reductase, encoded by XP_001656086.1 or XP_001656087.2.
- Lactosyl-Ceramides + UDP-N-acetyl-alpha-D-glucosamine => CPD-1101 + H+ + UDP in the system. lactosylceramide 1,3-N-acetyl-beta-D-glucosaminyltransferase (EC 2.4.1.206), encoded by XP_021712637.1 or XP_021712638.1 or XP_021712639.1.
- NADPH + H+ + Phenolphthiodiolenone => NADP+ + Phenolphthiodiolone in the system. phenolphthiodiolenone reductase;phenolphthiodiolenone A reductase, encoded by XP_001656086.1 or XP_001656087.2.
- Long-Chain-Acyl-CoAs + 2 NADPH + 2 H+ => CoA + Long-chain-alcohols + 2 NADP+ in the system. fatty acyl reductase;alcohol-forming fatty acyl-CoA reductase;long-chain acyl-CoA reductase (EC 1.2.1.84), encoded by XP_001648409.2 or XP_001651611.1 or XP_001651612.1 or XP_001651613.2 or XP_001651615.1 or XP_001652661.1 or XP_001652667.1 or XP_001658050.1 or XP_001658217.2 or XP_001658219.2 or XP_001658954.1 or XP_001660265.2 or XP_001663834.1 or XP_001663993.2 or XP_001664116.2 or XP_001664118.2 or XP_021694239.1 or XP_021696300.1 or XP_021696991.1 or XP_021696992.1 or XP_021696993.1 or XP_021696994.1 or XP_021697806.1 or XP_021699692.1 or XP_021700067.1 or XP_021700068.1 or XP_021700069.1 or XP_021706040.1 or XP_021706515.1 or XP_021706950.1 or XP_021708347.1 or XP_021708348.1 or XP_021708391.1 or XP_021708477.1 or XP_021710091.1 or XP_021710092.1 or XP_021710600.1 or XP_021712488.1 or XP_021712516.1.
- Phosphatidylinositols + H2O => 2-Acyl-1-lysophosphatidylinositols + Fatty-Acids + H+ in the system. phosphatidylinositol sn-1 afylhydrolase, encoded by XP_021694175.1 or XP_021694176.1 or XP_021694177.1.
- diacetyl + NADPH + H+ => ACETOIN + NADP+ in the system. dicarbonyl reductase, encoded by XP_021701536.1.
- 4,4-dimethyl-5-alpha-cholesta-8,14-dien-3-beta-ol + NADPH + H+ => 4,4-dimethyl-5alpha-cholesta-8-en-3beta-ol + NADP+ in the system. 4,4-dimethyl-5alpha-cholesta-8-en-3-beta-ol:NADP+Delta14-oxidoreductase (EC 1.3.1.70), encoded by XP_001652910.1.
- 4,4-dimethyl-5alpha-cholesta-8-en-3beta-ol + 6 FERROCYTOCHROME-B5 + 3 oxygen + 5 H+ => 4alpha-carboxy-4beta-methyl-5alpha-cholesta-8-en-3beta-ol + 6 FERRICYTOCHROME-B5 + 4 H2O in the system. 4,4-dimethyl-5alpha-cholest-8-en-3-beta-ol C4alpha-methyl monooxygenase (EC 1.14.18.9), encoded by XP_001662400.2. PMID 9240456, 8505296, 3949790, 7228857, 7430141, 4234469, 4383278.
- 1-oleoyl-sn-glycerol + H2O => glycerol + oleate + H+ in the system. 1-oleoylglycerol lipase (EC 3.1.1.23), encoded by XP_021698925.1 or XP_021698926.1 or XP_021698927.1 or XP_021698928.1 or XP_021698929.1. PMID 20554061.
- indole + oxygen + Red-NADPH-Hemoprotein-Reductases => indoxyl + Ox-NADPH-Hemoprotein-Reductases + H2O in the system. indole monooxygenase, encoded by XP_001648726.1.
- indoxyl + 3'-phosphoadenylyl-sulfate => adenosine 3',5'-bisphosphate + indoxyl sulfate + H+ in the system. indoxyl sulfotransferase (EC 2.8.2.1), encoded by XP_001647780.1 or XP_001651920.1 or XP_001651921.1 or XP_001652990.2 or XP_021698135.1 or XP_021698136.1.
- palmitoyl-CoA + Sphingoids => C16-Ceramides + CoA + H+ in the system. sphingoid base N-palmitoyltransferase;C16-ceramide synthase (EC 2.3.1.291), encoded by XP_001659711.1.
- 4-methyl-2-oxopentanoate + oxygen => CO2 + 3-hydroxy-3-methylbutanoate in the system. ketoisocaproate dioxygenase, encoded by XP_001649088.2. PMID 10989443.
- CPD-15972 + H2O => beta-D-galactopyranose + Glucopyranose in the system. lactose beta-galactosidase;lactase;lactose galactohydrolase (EC 3.2.1.108), encoded by XP_001650340.2 or XP_001659854.2 or XP_021698828.1 or XP_021698830.1.
- 6-O-alpha-mycolyl-trehalose 6-phosphate + H2O => alpha, alpha'-trehalose 6-alpha-mycolate + phosphate in the system. 6-O-mycolyl-trehalose-6-phosphatase;6-O-mycolyl-trehalose-6-phosphate phosphohydrolase (EC 3.1.3.12), encoded by XP_001661021.2.
- Nucleoside-Triphosphates + H2O => Nucleoside-Diphosphates + H+ + phosphate in the system. nucleoside triphosphate phosphatase;nucleoside-triphosphatase (EC 3.6.1.15), encoded by XP_021697537.1.
- Folates + NADPH + H+ => DIHYDROFOLATE-GLU-N + NADP+ in the system. folate reductase (EC 1.5.1.3), encoded by XP_001652716.2.
- adenosine 2'-monophosphate + H2O => adenosine + phosphate in the system. 2'AMP phosphatase, encoded by XP_021695477.1.
- Heparan-sulfate-D-GlcNS + 3'-phosphoadenylyl-sulfate => adenosine 3',5'-bisphosphate + Heparan-GlcN-6-N-bisulfate + H+ in the system. [heparan-sulfate]-6-O-sulfotransferase, encoded by XP_001656973.2 or XP_021704582.1.
- Heparan-GlcN-6-N-bisulfate + 3'-phosphoadenylyl-sulfate => adenosine 3',5'-bisphosphate + Heparan-Glc-N-3-6-trisulfate + H+ in the system. [heparan sulfate]-alpha-D-N-sulfoglucosamine-6-O-sulfate 3-O-sulfotransferase, encoded by XP_021699544.1.
- UMP + H2O => phosphate + uridine in the system. UMP phosphatase (EC 3.1.3.5), encoded by XP_021695477.1.
- cholesterol + oleoyl-CoA => CoA + cholesteryl oleate in the system. oleoyl-CoA:cholesterol O-acyltransferase (EC 2.3.1.26), encoded by XP_001660281.2.
- CMP-N-acetyl-beta-neuraminate + Neolactotetraosylceramides => CMP + Ganglioside-6-LM1 + H+ in the system. neolactosylceramide alpha-2,6-sialyltransferase (EC 2.4.99.1), encoded by XP_021698079.1 or XP_021698080.1 or XP_021712144.1.
- 5-Phospho-RNA + ATP + H+ => A-5-prime-PP-5-prime-RNA + diphosphate in the system. RNA 5' adenylyl transferase, encoded by XP_001653847.2.
- => ammonium in the system. ammonium transporter, encoded by XP_001652713.1 or XP_001652714.2 or XP_021700161.1.
- acetyl-CoA + L-methionyl-L-alanyl-Protein => CoA + N-Ac-L-methionyl-L-alanyl-Protein + H+ in the system. N-terminal L-methionine Nalpha-acetyltransferase (EC 2.3.1.258), encoded by XP_001651349.2.
- ATP + oxygen + D-firefly luciferin => AMP + CO2 + Light + excited state firefly oxyluciferin + diphosphate in the system. luciferin 4-monooxygenase;D-firefly luciferin 4-monooxygenase (EC 1.13.12.7), encoded by XP_001657679.2 or XP_001657680.2 or XP_001657682.1 or XP_001658054.1 or XP_001661092.2 or XP_001661093.2 or XP_001662045.1 or XP_001662046.1 or XP_001662047.1 or XP_001662564.2 or XP_021693916.1 or XP_021693917.1 or XP_021698340.1 or XP_021698494.1 or XP_021701517.1 or XP_021703480.1 or XP_021703481.1 or XP_021712292.1 or XP_021712303.1 or XP_021712327.1.
- L-methionyl-L-threonyl-Protein + H2O => L-methionine + Protein-N-terminal-L-threonine in the system. methionine aminopeptidase (EC 3.4.11.18), encoded by XP_001649726.1.
- acetyl-CoA + Protein-N-terminal-L-threonine => CoA + H+ + Protein-N-terminal-N-Ac-L-threonine in the system. N-terminal threonine Nalpha-acetyltransferase (EC 2.3.1.255), encoded by XP_021697084.1 or XP_021697086.1 or XP_021710553.1.
- carnosine + H2O => beta-alanine + L-histidine in the system. Beta-Ala-His dipeptidase (EC 3.4.13.20), encoded by XP_001653563.1.
- L-thyroxine + UDP-alpha-D-glucuronate => L-thyroxine phenolic beta-D-glucuronide + H+ + UDP in the system. L-thyroxine phenol UDP-glucuronosyltransferase (EC 2.4.1.17), encoded by XP_001650274.2 or XP_021702706.1.
- acetyl-CoA + L-methionyl-L-glutamyl-Protein => CoA + N-Ac-L-methionyl-L-glutamyl-Protein + H+ in the system. N-terminal methionine Nalpha-acetyltransferase (EC 2.3.1.254), encoded by XP_001653814.1 or XP_021709566.1.
- S-methyl-L-methionine + L-homocysteine => 2 L-methionine + H+ in the system. S-methyl-L-methionine:homocysteine S-methyltransferase;S-methylmethionine:homocysteine S-methyltransferase;S-methylmethionine homocysteine methyltransferase (EC 2.1.1.10), encoded by XP_001649650.1 or XP_021702534.1 or XP_021712616.1 or XP_021712752.1.
- Cytidine4-tRNAGly-GCC + S-adenosyl-L-methionine => 2-O-MeCytidine4-tRNAGLY-GCC + S-adenosyl-L-homocysteine + H+ in the system. cytidine4 in tRNAGly(GCC) 2'-O-methyltransferase (EC 2.1.1.225), encoded by XP_001655179.1.
- Aldehydes + NAD+ + H2O => Carboxylates + NADH + 2 H+ in the system. aldehyde:NAD+ oxidoreductase;aldehyde dehydrogenase;4-trimethylaminobutyraldehyde dehydrogenase (EC 1.2.1.3), encoded by XP_001653648.2 or XP_001660495.2.
- Histone-H4-K20 + S-adenosyl-L-methionine => S-adenosyl-L-homocysteine + Histone-H4-K20m1 + H+ in the system. [histone-H4]-lysine-20 N-methyltransferase (EC 2.1.1.361), encoded by XP_001658906.1 or XP_021708975.1 or XP_021708976.1 or XP_021708977.1 or XP_021708978.1.
- Histone-H4-K20m1 + S-adenosyl-L-methionine => S-adenosyl-L-homocysteine + Histone-H4-K20m2 + H+ in the system. [histone-H4]-lysine-20 N-methyltransferase (EC 2.1.1.362), encoded by XP_021703073.1 or XP_021705001.1 or XP_021705059.1 or XP_021705114.1.
- CPD-8541 + H2O => N-acetyl-beta-glucosaminylamine + H+ + Protein-L-Aspartates in the system. peptide:N-glycanase (EC 3.5.1.52), encoded by XP_001648880.2.
- acetyl-CoA + ethanol => CoA + ethyl acetate in the system. acetyl-CoA:ethanol acetyltransferase (EC 2.3.1.268), encoded by XP_001658246.1. PMID 21450321.
- zeaxanthin + oxygen => (3R)-11-cis-3-hydroxyretinal + (3R)-all-trans-3-hydroxyretinal in the system. zeaxanthin isomerooxygenase (EC 1.13.11.65), encoded by XP_001656637.1 or XP_021693849.1.
- Guanine10-in-tRNA + S-adenosyl-L-methionine => S-adenosyl-L-homocysteine + H+ + tRNA-Containing-N2-Methylguanine-10 in the system. tRNA (guanine10-N2)-monomethyltransferase (EC 2.1.1.214), encoded by XP_001647995.2.
- 13 isopentenyl diphosphate + (2E,6E)-farnesyl diphosphate => di-trans, poly-cis-polyprenyl diphosphate (C80) + 13 diphosphate in the system. cis-prenyltransferase (EC 2.5.1.87), encoded by XP_001657391.1 or XP_021707147.1. PMID 9858571, 10908715.
- 3-dehydroecdysone + NADPH + H+ => 3-epiecdysone + NADP+ in the system. 3-dehydroecdysone-3alpha-reductase, encoded by XP_001652982.2 or XP_001654269.2 or XP_001659009.1 or XP_001659011.2 or XP_011493157.1 or XP_021711304.1 or XP_021712798.1. PMID 10861234.
- albendazole + oxygen + Red-NADPH-Hemoprotein-Reductases => ALBENDAZOLE-S-OXIDE + Ox-NADPH-Hemoprotein-Reductases + H2O in the system. albendazole monooxygenase (sulfoxide-forming) (EC 1.14.14.73), encoded by XP_001654598.1 or XP_021697822.1 or XP_021709972.1.
- NADPH + H+ + (E)-2-hexenal => NADP+ + (E)-2-hexenol in the system. trans-2-hexenal reductase;trans-hexenal reductase;trans-2-hexenal reducatase (EC 1.1.1.2), encoded by XP_001658269.2. PMID 21169366.
- bupropion + oxygen + Red-NADPH-Hemoprotein-Reductases => hydroxybupropion + Ox-NADPH-Hemoprotein-Reductases + H2O in the system. bupropion hydroxylase (EC 1.14.14.1), encoded by XP_001648725.1.
- 3-oxolignoceroyl-CoA + NADPH + H+ => (3R)-3-hydroxylignoceroyl-CoA + NADP+ in the system. 3-oxo-lignoceroyl-CoA reductase;3-oxolignoceroyl-CoA reductase (EC 1.1.1.330), encoded by XP_001650278.2 or XP_001650279.2 or XP_001651272.2 or XP_001651273.2 or XP_001651985.1 or XP_001653885.2 or XP_001653886.2 or XP_021701876.1 or XP_021713340.1 or XP_021713341.1 or XP_021713342.1 or XP_021713343.1 or XP_021713344.1 or XP_021713345.1 or XP_021713346.1. PMID 14004466.
- (3R)-3-hydroxylignoceroyl-CoA => trans-lignocer-2-enoyl-CoA + H2O in the system. 3-hydroxy-lignoceroyl-CoA dehydratase (EC 4.2.1.134), encoded by XP_001650522.1 or XP_021706247.1 or XP_021706248.1 or XP_021706249.1 or XP_021706250.1.
- trans-lignocer-2-enoyl-CoA + NADPH + H+ => lignoceroyl-CoA + NADP+ in the system. trans-lignocero-2-enoyl-CoA reductase;trans-lignocer-2-enoyl-CoA reductase (EC 1.3.1.93), encoded by XP_001653426.2.
- carbon disulfide + oxygen + Red-NADPH-Hemoprotein-Reductases => sulfinylidenemethanethione + Ox-NADPH-Hemoprotein-Reductases + H2O in the system. carbonyl sulfide monooxygenase, encoded by XP_001648726.1.
- ergosteryl oleate + H2O => ergosterol + oleate + H+ in the system. steryl ester hydrolase (EC 3.1.1.13), encoded by XP_001650036.2 or XP_001651730.2 or XP_001662317.1 or XP_001662493.2 or XP_001662494.2 or XP_001662495.2 or XP_001662496.1 or XP_001662497.2 or XP_001662499.1 or XP_001663502.2 or XP_021694069.1 or XP_021694070.1 or XP_021694330.1 or XP_021694331.1 or XP_021707072.1 or XP_021711997.1. PMID 10672016.
- CPD-8624 <=> CPD-8625 in the system. peptidyl-prolyl cis-trans isomerase;Peptidyl-prolyl cis-trans isomerase B (EC 5.2.1.8), encoded by XP_001651471.2 or XP_001651843.2 or XP_001652536.1 or XP_001655662.1 or XP_001656850.1 or XP_001658271.2 or XP_001660049.1 or XP_001662138.2 or XP_001663442.1 or XP_021700330.1 or XP_021700331.1 or XP_021700333.1 or XP_021700334.1 or XP_021700439.1 or XP_021706246.1 or XP_021712235.1 or XP_021712916.1.
- 2-Phenyloxirane + H2O => (1S)-1-phenylethane-1,2-diol in the system. stirene oxide hydrolase (EC 3.3.2.9), encoded by XP_001661590.1 or XP_001661591.1.
- (6Z,9Z,12Z,15Z,18Z)-tetracosapentaenoyl-CoA + oxygen => (2E,6Z,9Z,12Z,15Z,18Z)-tetracosahexaenoyl-CoA + hydrogen peroxide in the system. (6Z,9Z,12Z,15Z,18Z)-tetracosapentaenoyl-CoA oxidase (EC 1.3.3.6), encoded by XP_001650659.2 or XP_001653317.1 or XP_021704356.1 or XP_021704357.1 or XP_021704358.1 or XP_021704359.1.
- 1-(oleoyl)-sn-glycero-3-phosphoethanolamine + oleoyl-CoA <=> CoA + 1-18:1-2-18:1-phosphatidylethanolamine in the system. oleoyl-CoA:lysophosphatidylethanolamine acyltransferase;acyl-CoA:lyso-phosphatidylethanolamine acyltransferase (EC 2.3.1.23), encoded by XP_021696709.1 or XP_021696710.1 or XP_021696711.1 or XP_021696712.1 or XP_021696713.1 or XP_021696714.1 or XP_021696715.1 or XP_021696716.1 or XP_021696717.1. PMID 20016004.
- 16S-rRNA-cytidine1402 + S-adenosyl-L-methionine => 16S-rRNA-N4-methylcytidine1402 + S-adenosyl-L-homocysteine + H+ in the system. 16S rRNA m4C1402 methyltransferase (EC 2.1.1.199), encoded by XP_001657398.1.
- uridine 2'-monophosphate + H2O => phosphate + uridine in the system. 2'UMP phosphatase, encoded by XP_021695477.1.
- Heparan-sulfate-D-glucuronate + 3'-phosphoadenylyl-sulfate => adenosine 3',5'-bisphosphate + Heparan-sulfate-GlcA2S + H+ in the system. [heparan sulfate]-beta-D-glucuronate-2-O-sulfotransferase, encoded by XP_001656685.2 or XP_021696506.1.
- cholesterol + stearoyl-CoA => CoA + cholesteryl stearate in the system. stearoyl-CoA:cholesterol O-acyltransferase (EC 2.3.1.26), encoded by XP_001660281.2.
- CMP-N-acetyl-beta-neuraminate + sLc4Cer => 36-isoLD1 + CMP + H+ in the system. ganglioside 3'-isoLM1 alpha-2,6-sialyltransferase (EC 2.4.99.1), encoded by XP_021698079.1 or XP_021698080.1 or XP_021712144.1.
- L-4-hydroxyglutamate semialdehyde + NAD+ + H2O => erythro-4-hydroxy-L-glutamate + NADH + 2 H+ in the system. L-4-hydroxyglutamate semialdehyde dehydrogenase, encoded by XP_001650875.1. PMID 22516612.
- acetyl-CoA + L-methionyl-L-tyrosinyl-Protein => CoA + N-Ac-L-methionyl-L-tyrosinyl-Protein + H+ in the system. N-terminal L-methionine Nalpha-acetyltransferase (EC 2.3.1.258, 2.3.1.256), encoded by XP_001651349.2 or XP_001656034.2 or XP_001658127.2 or XP_021698054.1.
- Charged-ARG-tRNAs + N-terminal-L-cysteine-sulfonate => ARG-tRNAs + L-arginyl-3-sulfo-L-alaninyl-Peptides + H+ in the system. arginyl-tRNA--protein transferase (EC 2.3.2.8), encoded by XP_001651564.1 or XP_001651565.1.
- GDP-alpha-D-glucose + phosphate <=> GDP + alpha-D-glucopyranose 1-phosphate + H+ in the system. GDP-D-glucose phosphorylase (EC 2.7.7.78), encoded by XP_001661616.2. PMID 21507950.
- geranylgeranyl diphosphate + menadiol => menaquinol-4 + diphosphate in the system. menadiol geranylgeranyltransferase, encoded by XP_001650206.1.
- L-methionyl-L-cysteinyl-Protein + H2O => L-methionine + N-terminal-L-cysteine in the system. methionine aminopeptidase (EC 3.4.11.18), encoded by XP_001649726.1 or XP_001657229.1 or XP_001663333.1.
- acetyl-CoA + N-terminal-L-cysteine => CoA + N-terminal-N-Ac-L-cysteine + H+ in the system. N-terminal cysteine Nalpha-acetyltransferase (EC 2.3.1.255), encoded by XP_021697084.1 or XP_021697086.1 or XP_021710553.1.
- acetyl-CoA + L-methionyl-L-asparaginyl-Protein => CoA + N-Ac-L-methionyl-L-asparaginyl-Protein + H+ in the system. N-terminal methionine Nalpha-acetyltransferase (EC 2.3.1.254), encoded by XP_001653814.1 or XP_021709566.1.
- cis-stilbene oxide + H2O => (1R,2R)-1,2-diphenylethane-1,2-diol in the system. cis-stilbene oxide hydrolase (EC 3.3.2.9), encoded by XP_001661590.1 or XP_001661591.1.
- D-glucopyranose-6-phosphate + H2O => Glucopyranose + phosphate in the system. glucose-6-phosphatase;glucose-6-phosphate phosphatase (EC 3.1.3.58, 3.1.3.9), encoded by XP_001648840.1 or XP_021695477.1 or XP_021701077.1.
- 3,5,7,9,11,13,15,17,19-nonaoxoicosanoate + 3 NADPH + oxygen + 4 H+ => CO2 + UWM6 + 3 NADP+ + 5 H2O in the system. UWM6 synthase, encoded by XP_001657588.2.
- Cytosine2278-in-25S-rRNA + S-adenosyl-L-methionine => 5-methylcytosine2278-in-25S-rRNA + S-adenosyl-L-homocysteine + H+ in the system. 25S rRNA (cytosine2278-C5)-methyltransferase (EC 2.1.1.311), encoded by XP_001662658.2 or XP_021700376.1.
- taurochenodeoxycholate + oxygen + Red-NADPH-Hemoprotein-Reductases => taurohyocholate + Ox-NADPH-Hemoprotein-Reductases + H2O in the system. taurochenodeoxycholate monooxygenase (EC 1.14.14.57), encoded by XP_021709972.1. PMID 12543708.
- 2 NADPH + 2 H+ + stearoyl-CoA => CoA + octadecan-1-ol + 2 NADP+ in the system. stearoyl-CoA reductase (EC 1.2.1.84), encoded by XP_001648409.2 or XP_001651611.1 or XP_001651612.1 or XP_001651613.2 or XP_001651615.1 or XP_001652661.1 or XP_001652667.1 or XP_001658050.1 or XP_001658217.2 or XP_001658219.2 or XP_001658954.1 or XP_001660265.2 or XP_001663834.1 or XP_001663993.2 or XP_001664116.2 or XP_001664118.2 or XP_021696300.1 or XP_021696991.1 or XP_021696992.1 or XP_021696993.1 or XP_021696994.1 or XP_021697806.1 or XP_021699692.1 or XP_021700067.1 or XP_021700068.1 or XP_021700069.1 or XP_021706040.1 or XP_021706515.1 or XP_021706950.1 or XP_021708347.1 or XP_021708348.1 or XP_021708391.1 or XP_021708477.1 or XP_021710091.1 or XP_021710092.1 or XP_021710600.1 or XP_021712488.1 or XP_021712516.1.
- alpha-D-galactose 6-phosphate <=> beta-D-galactose 6-phosphate in the system. D-galactose 6-phosphate 1-epimerase, encoded by XP_021701836.1.
- UDP-alpha-D-galactose + N-ACETYL-BETA-D-GLUCOSAMINYL-13-ETCETERA => H+ + UDP + i-Antigens in the system. beta-N-acetylglucosaminylglycopeptide beta-1,4-galactosyltransferase (EC 2.4.1.38), encoded by XP_021707280.1 or XP_021707281.1 or XP_021707282.1.
- Mannose-6-phosphate + H2O => MANNOSE + phosphate in the system. mannose 6-phosphate phosphatase, encoded by XP_021695477.1.
- 3-beta-hydroxyandrost-5-en-17-one + NAD+ <=> 5-androstene-3,17-dione + NADH + H+ in the system. DHA dehydrogenase;dehydroepiandrosterone dehydrogenase (EC 1.1.1.145), encoded by XP_001650664.1.
- 5-androstene-3,17-dione => androst-4-ene-3,17-dione in the system. 5-androstene-3,17-dione isomerase;androstenedione isomerase (EC 5.3.3.1), encoded by XP_001650664.1.
- 5-phospho-alpha-D-ribose 1-diphosphate + H2O => H+ + phosphate + alpha-D-ribose 1,5-bisphosphate in the system. 5-phosphoribosyl 1-pyrophosphate pyrophosphatase, encoded by XP_001657121.1. PMID 12370170.
- 17-alpha-hydroxypregnenolone + NAD+ <=> pregn-5-ene-3,20-dione-17-ol + NADH + H+ in the system. 17-hydroxypregnenolone dehydrogenase (EC 1.1.1.145), encoded by XP_001650664.1.
- pregn-5-ene-3,20-dione-17-ol <=> 17-alpha-hydroxyprogesterone in the system. 17-hydroxyprogesterone isomerase (EC 5.3.3.1), encoded by XP_001650664.1.
- 2-Lyso-N-Acyl-Plasmalogens + H2O => 1-Alkenyl-phosphoglycerol + N-Acylethanolamines + H+ in the system. 2-lyso-(N-acyl)ethanolamine plasmalogen phosphodiesterase (EC 3.1.4.39), encoded by XP_001660105.2.
- ACYL-COA + H2O => CoA + Carboxylates + H+ in the system. acyl-coA hydrolase (long chain);Acyl-coenzyme A thioesterase 9, mitochondrial;Cytosolic acyl coenzyme A thioester hydrolase;acyl-CoA thioesterase;S-acyl fatty acid synthase thioesterase, medium chain (EC 3.1.2.20), encoded by XP_001663937.2 or XP_021706026.1 or XP_021706027.1.
- a [procollagen]-(5R)-5-O-[alpha-D-glucosyl-(1rarr2)-beta-D-galactosyl]-5-hydroxy-L-lysine + H2O => Glucopyranose + PROCOLLAGEN-5-GALACTOSYLOXY-L-LYSINE in the system. protein-glucosylgalactosylhydroxylysine glucosidase (EC 3.2.1.107), encoded by XP_001648961.1 or XP_001648963.1 or XP_001651850.2 or XP_021701919.1 or XP_021701920.1 or XP_021701921.1.
- 2-phospho-D-glycerate + H2O => (R)-glycerate + phosphate in the system. phosphoglycerate phosphatase (EC 3.1.3.20), encoded by XP_021695477.1.
- <=> (R)-glycerate + H+ in the system. D-glycerate:proton symporter;D-glycerate transporter, encoded by XP_001652412.2 or XP_001653764.1 or XP_021701172.1 or XP_021712262.1 or XP_021713263.1 or XP_021713264.1 or XP_021713265.1.
- 1-Acyl-2-Arachidonoyl-Glycerol-P + H2O => 2-arachidonoyl-sn-glycerol 3-phosphate + Fatty-Acids + H+ in the system. 2-arachinodinoyl-phosphatidate sn-1 afylhydrolase, encoded by XP_021694175.1 or XP_021694176.1 or XP_021694177.1.
- CPD-5162 + 2 GDP-alpha-D-mannose => CPD-5164 + 2 GDP + 2 H+ in the system. DP-Man:Man3GlcNAc2-PP-dolichol alpha-1,2-mannosyltransferase (EC 2.4.1.131), encoded by XP_001647965.1.
- Protein-Arginine-Aminocarbinol + H2O => (R)-lactate + H+ + Protein-L-Arginines in the system. L-arginine-N-1-hydroxypropan-2-one deglycase;protein deglycase (EC 3.5.1.124), encoded by XP_001648396.2.
- Protein-L-Arginines + S-adenosyl-L-methionine => S-adenosyl-L-homocysteine + H+ + Protein-N-omega-methyl-arginine in the system. [protein]-arginine omega-N-methyltransferase;type III protein arginine methyltransferase (EC 2.1.1.321), encoded by XP_001653079.2 or XP_001656487.1 or XP_001662010.2 or XP_021696575.1 or XP_021696576.1 or XP_021696577.1 or XP_021696578.1 or XP_021699135.1 or XP_021699136.1 or XP_021699138.1 or XP_021710757.1.
- Protein-N-omega-methyl-arginine + S-adenosyl-L-methionine => S-adenosyl-L-homocysteine + H+ + Protein-N-Nprime-omega-dimethyl-arginine in the system. [protein]-omega-NG-methyl-arginine N'-methyltransferase, encoded by XP_001658462.1 or XP_021712291.1.
- Protein-L-Arginines + 2 S-adenosyl-L-methionine => 2 S-adenosyl-L-homocysteine + 2 H+ + Protein-N-Nprime-omega-dimethyl-arginine in the system. type II protein arginine methyltransferase (EC 2.1.1.320), encoded by XP_021701153.1.
- Protein-L-Arginines + 2 S-adenosyl-L-methionine => 2 S-adenosyl-L-homocysteine + 2 H+ + Protein-N-omega-dimethyl-arginine in the system. type I protein arginine methyltransferase (EC 2.1.1.319), encoded by XP_001652238.2 or XP_001656935.1 or XP_021700525.1 or XP_021700526.1 or XP_021704596.1 or XP_021710079.1 or XP_021710080.1.
- 2 FERROCYTOCHROME-B5 + Glucosyl-acyl-sphinganines + oxygen + 2 H+ => 2 FERRICYTOCHROME-B5 + Glucosyl-acyl-sphingosines + 2 H2O in the system. D-glucosyl-N-acylsphinganine 4-desaturase (EC 1.14.19.17), encoded by XP_001663266.1.
- (2E,6E)-farnesyl diphosphate + H2O => (2E,6E)-farnesyl phosphate + H+ + phosphate in the system. farnesyl diphosphate phosphatase;farnesyl diphosphate phosphohydrolase (EC 3.6.1.68), encoded by XP_001654244.1 or XP_001654245.2 or XP_001658123.1 or XP_001658124.1 or XP_001658125.1 or XP_001658126.1 or XP_021698049.1 or XP_021698050.1 or XP_021698051.1 or XP_021698052.1 or XP_021713213.1. PMID 19168029.
- (2E,6E)-farnesyl phosphate + H2O => (2E,6E)-farnesol + phosphate in the system. farnesyl monophosphate phosphatase, encoded by XP_001654244.1 or XP_001654245.2 or XP_001658123.1 or XP_001658124.1 or XP_001658125.1 or XP_001658126.1 or XP_021698049.1 or XP_021698050.1 or XP_021698051.1 or XP_021698052.1 or XP_021713213.1. PMID 19168029.
- P1,P5-bis(5'-adenosyl) pentaphosphate + H2O => AMP + adenosine tetraphosphate + H+ in the system. diadenosine 5',5'''-pentaphosphate hydrolase;diadenosine pentaphosphate phosphohydrolase (EC 3.6.1.60), encoded by XP_001657121.1.
- S-2-METHYLACYL-COA <=> R-2-METHYLACYL-COA in the system. alpha-methylacyl-CoA racemase (EC 5.1.99.4), encoded by XP_001656563.1.
- Carboxylic-esters + H2O => Alcohols + Carboxylates + H+ in the system. carboxylesterase;carboxylic ester hydrolase (EC 3.1.1.1), encoded by XP_001647975.3 or XP_001651634.3 or XP_001651649.3 or XP_001656324.2 or XP_001656533.1 or XP_001656536.1 or XP_001659467.2 or XP_021700741.1 or XP_021705048.1 or XP_021705049.1 or XP_021706495.1 or XP_021711977.1 or XP_021712579.1 or XP_021712587.1 or XP_021713257.1.
- oleamide + H2O => ammonium + oleate in the system. oleamide amidohydrolase;oleamide hydrolase (EC 3.5.1.99), encoded by XP_001648552.1 or XP_001650937.1 or XP_001651825.1 or XP_001658184.1 or XP_021701330.1 or XP_021701331.1 or XP_021704990.1 or XP_021704991.1 or XP_021704992.1 or XP_021711710.1.
- D-gluconate 6-phosphate + H2O => D-gluconate + phosphate in the system. 6-phosphogluconate phosphatase;6-phospho D-gluconate phosphatase;gluconate 6-phosphate phosphatase, encoded by XP_021695477.1.
- AMP + GTP <=> ADP + GDP in the system. AMP kinase (GTP) (EC 2.7.4.4), encoded by XP_001649167.1. PMID 8650159.
- trans-octacos-2-enoyl-CoA + NADPH + H+ => octacosanoyl-CoA + NADP+ in the system. trans-octacos-2-enoyl-CoA reductase (EC 1.3.1.93), encoded by XP_001653426.2.
- octacosanoyl-CoA + malonyl-CoA + H+ => CO2 + CoA + 3-oxotriacontanoyl-CoA in the system. 3-oxotriacontanoyl-CoA synthase (EC 2.3.1.199), encoded by XP_001648136.1 or XP_001650097.1 or XP_001650098.1 or XP_001650099.2 or XP_001658888.1 or XP_001659028.2 or XP_001662065.1 or XP_021699695.1 or XP_021703497.1 or XP_021707221.1 or XP_021712398.1.
- 3-oxotriacontanoyl-CoA + NADPH + H+ => (3R)-3-hydroxytriacontanoyl-CoA + NADP+ in the system. 3-oxotriacontanoyl-CoA reductase (EC 1.1.1.330), encoded by XP_001650278.2 or XP_001650279.2 or XP_001651272.2 or XP_001651273.2 or XP_001651985.1 or XP_001653885.2 or XP_001653886.2 or XP_021701876.1 or XP_021713340.1 or XP_021713341.1 or XP_021713342.1 or XP_021713343.1 or XP_021713344.1 or XP_021713345.1 or XP_021713346.1. PMID 14004466.
- ATP + CoA + L-firefly luciferin => AMP + L-firefly luciferyl-CoA + diphosphate in the system. L-firefly luciferin--CoA ligase (EC 6.2.1.52), encoded by XP_001657679.2 or XP_001657682.1 or XP_001661092.2 or XP_001661093.2 or XP_001662045.1 or XP_001662047.1 or XP_001662564.2 or XP_021698340.1 or XP_021698494.1 or XP_021703480.1 or XP_021703481.1 or XP_021712292.1 or XP_021712303.1 or XP_021712327.1.